Benzoxazinoid biosynthesis in Desulfobulbus propionicus (strain ATCC 33891 / DSM 2032 / 1pr3)
Subsystem of Path2Models BMID000000141534, a genome-scale metabolic model of Desulfobulbus propionicus (strain ATCC 33891 / DSM 2032 / 1pr3). It holds 1 reaction and 4 genes.
The model assigns no subsystems; reactions are grouped by the KEGG pathway of their KEGG reaction, so a group may be only a fragment of its pathway. Arrows are two-way because the pipeline did not curate directions.

1. (1S,2R)-1-C-(indol-3-yl)glycerol 3-phosphate D-glyceraldehyde-3-phosphate-lyase, EC 4.1.2.8, 4.2.1.20
   indole + D-glyceraldehyde 3-phosphate <=> (1S,2R)-1-C-(indol-3-yl)glycerol 3-phosphate(2-)  (intracellular)
   Genes: Despr_2345 or MetaCyc_GH80_2382_MONOMER or MetaCyc_GH80_2383_MONOMER or MetaCyc_GH80_2413_MONOMER
   KEGG R02340

Genes: Despr_2345, MetaCyc_GH80_2382_MONOMER, MetaCyc_GH80_2383_MONOMER, MetaCyc_GH80_2413_MONOMER